Alternate Carbon Metabolism in an organism or community that the file does not name
Subsystem of SRR9220692.asm1 (Gibbons-Lab/2021_microbiome_course_data), a genome-scale metabolic model of an organism or community that the file does not name. It holds 97 reactions and 73 genes.
The model file names no subsystems; reactions are grouped by the subsystem or pathway that their identifiers have in BiGG, VMH, KEGG or MetaCyc, so a group may be only a fragment of its pathway.

1. S-Propane-1,2-diol facilitated transport
   (S)-Propane-1,2-diol [extracellular space] <-> (S)-Propane-1,2-diol [cytosol]
   Genes: k141_23_6
   MetaNetX MNXR94684

2. Lacaldehyde reductase (S-propane-1,2-diol forming), EC 1.1.1.77
   H+ + L-Lactaldehyde + NADH <-> (S)-Propane-1,2-diol + NAD+  (cytosol)
   Genes: k141_17_349 or k141_18_33 or k141_19_50 or k141_19_58
   Rhea 15933, 15934; KEGG R02258; MetaNetX MNXR95714

3. 2-dehydro-3-deoxy-D-arabinonate Aldolase
   2-dehydro-3-deoxy-D-arabinonate <-> Glycolaldehyde + Pyruvate  (cytosol)
   Genes: k141_14_23

4. Alpha-amylase (periplasm)
   1,4-alpha-D-glucan -> Maltohexaose  (periplasm)
   Genes: k141_15_84
   MetaNetX MNXR95153

5. Arbutin 6-phosphate glucohydrolase, EC 3.2.1.86
   Arbutin 6-phosphate + H2O -> D-Glucose 6-phosphate + Hydroquinone  (cytosol)
   Genes: k141_20_6
   MetaNetX MNXR95165

6. Phosphoglucomutase, EC 5.4.2.2, 5.4.2.5, 5.4.2.8
   D-Glucose 1-phosphate <-> D-Glucose 6-phosphate  (cytosol)
   Genes: k141_12_11 or k141_14_41 or k141_17_305
   KEGG R08639; MetaNetX MNXR102548

7. N-acetylmuramate 6-phosphate hydrolase, EC 4.2.1.126
   N-acetylmuramate 6-phosphate + H2O -> N-Acetyl-D-glucosamine 6-phosphate + D-Lactate  (cytosol)
   Rhea 26410, 26411; KEGG R08555; MetaNetX MNXR95273

8. N-acetylglucosamine-6-phosphate deacetylase, EC 3.5.1.25
   N-Acetyl-D-glucosamine 6-phosphate + H2O -> Acetate + D-Glucosamine 6-phosphate  (cytosol)
   Genes: k141_5_27
   Rhea 22936, 22937; KEGG R02059; MetaNetX MNXR95528

9. Glucosamine-6-phosphate deaminase, EC 3.5.99.6
   D-Glucosamine 6-phosphate + H2O -> D-Fructose 6-phosphate + Ammonium  (cytosol)
   Genes: k141_5_28
   KEGG R00765; MetaNetX MNXR99905

10. D-fructose 6-phosphate phosphatase
   D-Fructose 6-phosphate + H2O -> D-Fructose + Phosphate  (cytosol)
   Genes: k141_13_21 or k141_18_149
   MetaNetX MNXR99077

11. Hexokinase (D-fructose:ATP), EC 2.7.1.1, 2.7.1.4
   ATP + D-Fructose -> ADP + D-Fructose 6-phosphate + H+  (cytosol)
   Genes: k141_5_30 or k141_5_34 or k141_7_1
   KEGG R00867; MetaNetX MNXR100614

12. Mannose-6-phosphate isomerase, EC 5.3.1.8
   D-Mannose 6-phosphate <-> D-Fructose 6-phosphate  (cytosol)
   Genes: k141_19_282 or k141_19_324
   KEGG R01819; MetaNetX MNXR101382

13. Sorbitol-6-phosphate dehydrogenase, EC 1.1.1.140
   NAD+ + D-Sorbitol 6-phosphate <-> D-Fructose 6-phosphate + H+ + NADH  (cytosol)
   Rhea 19837, 19838; KEGG R05607; MetaNetX MNXR104285

14. Xylose isomerase, EC 5.3.1.5
   D-Glucose <-> D-Fructose  (cytosol)
   Genes: k141_2_2
   Rhea 28546, 28547; KEGG R00307; MetaNetX MNXR105254

15. N-acetylmannosamine 6-phosphate epimerase, EC 5.1.3.9
   N-Acetyl-D-mannosamine 6-phosphate <-> N-Acetyl-D-glucosamine 6-phosphate  (cytosol)
   Rhea 25257, 25258; KEGG R02087; MetaNetX MNXR95804

16. Adenosine hydrolase, EC 3.2.2.1, 3.2.2.7, 3.2.2.8
   Adenosine + H2O -> Adenine + D-Ribose  (cytosol)
   Genes: k141_19_59
   Rhea 18669, 18670; KEGG R01245; MetaNetX MNXR95459

17. Ribokinase, EC 2.7.1.15
   ATP + D-Ribose -> ADP + H+ + Alpha-D-Ribose 5-phosphate  (cytosol)
   Genes: k141_7_1
   MetaNetX MNXR103431

18. Phosphopentomutase, EC 5.4.2.2, 5.4.2.7
   Alpha-D-Ribose 1-phosphate <-> Alpha-D-Ribose 5-phosphate  (cytosol)
   Genes: k141_14_41 or k141_17_305
   MetaNetX MNXR103115

19. Ribose 5-phosphate phosphatase
   H2O + Alpha-D-Ribose 5-phosphate -> Phosphate + D-Ribose  (cytosol)
   Genes: k141_13_21 or k141_18_149
   MetaNetX MNXR103410

20. Alcohol dehydrogenase (methanol), EC 1.1.1.244
   Methanol + NAD+ <-> Formaldehyde + H+ + NADH  (cytosol)
   Genes: k141_17_349 or k141_18_33 or k141_19_50
   Rhea 19401, 19402; KEGG R00605; MetaNetX MNXR95708

21. Alcohol dehydrogenase (glycerol), EC 1.1.1.21, 1.1.1.72
   D-Glyceraldehyde + H+ + NADH <-> Glycerol + NAD+  (cytosol)
   Genes: k141_17_261 or k141_17_349 or k141_18_33 or k141_19_58
   Rhea 30027, 30028; KEGG R01036; MetaNetX MNXR95709

22. Alcohol dehydrogenase (butanol), EC 1.1.1.-
   Butanol + NAD+ <-> Butanal + H+ + NADH  (cytosol)
   Genes: k141_17_261 or k141_17_349
   Rhea 33199, 33200; KEGG R03544; MetaNetX MNXR95728

23. Aldehyde dehydrogenase (butanal, NAD)
   Butanal + H2O + NAD+ -> Butyrate (n-C4:0) + 2 H+ + NADH  (cytosol)
   MetaNetX MNXR95755

24. Aldehyde dehydrogenase (phenylacetaldehyde, NAD), EC 1.2.1.39, 1.2.1.5
   H2O + NAD+ + Phenylacetaldehyde <-> 2 H+ + NADH + Phenylacetic acid  (cytosol)
   Rhea 21392, 21393; KEGG R02536; MetaNetX MNXR95743

25. N-acetyl-D-mannosamine kinase, EC 2.7.1.60
   N-Acetyl-D-mannosamine + ATP -> N-Acetyl-D-mannosamine 6-phosphate + ADP + H+  (cytosol)
   Genes: k141_17_378 or k141_2_12 or k141_5_34
   Rhea 25253, 25254; KEGG R02705; MetaNetX MNXR95805

26. L-arabinose isomerase, EC 5.3.1.4, 5.3.1.5
   L-Arabinose <-> L-Ribulose  (cytosol)
   Genes: k141_23_67
   MetaNetX MNXR95922

27. L-ribulokinase (L-ribulose), EC 2.7.1.16
   ATP + L-Ribulose -> ADP + H+ + L-Ribulose 5-phosphate  (cytosol)
   Genes: k141_23_65
   Rhea 22072, 22073; KEGG R02439; MetaNetX MNXR103433

28. L-ribulose-phosphate 4-epimerase, EC 5.1.3.4
   L-Ribulose 5-phosphate <-> D-Xylulose 5-phosphate  (cytosol)
   Genes: k141_18_109 or k141_23_66
   Rhea 22368, 22369; KEGG R05850; MetaNetX MNXR103434

29. L-ascorbate 6-phosphate lactonase, EC 3.1.1.-
   L-ascorbate-6-phosphate + H2O -> 3-keto-L-gulonate-6-phosphate + H+  (cytosol)
   Rhea 28803, 28804; KEGG R07677; MetaNetX MNXR138067

30. 3-keto-L-gulonate 6-phosphate decarboxylase, EC 4.1.1.85
   3-keto-L-gulonate-6-phosphate + H+ -> CO2 + L-Xylulose 5-phosphate  (cytosol)
   Rhea 14353, 14354; KEGG R07125; MetaNetX MNXR100935

31. L-xylulose 5-phosphate 3-epimerase, EC 5.-.-.-, 5.1.3.22
   L-Xylulose 5-phosphate -> L-Ribulose 5-phosphate  (cytosol)
   Rhea 18497, 18498; KEGG R03244; MetaNetX MNXR105224

32. 6-phospho-beta-glucosidase
   6-Phospho-beta-D-glucosyl-(1,4)-D-glucose + H2O -> D-Glucose 6-phosphate + D-Glucose  (cytosol)
   Genes: k141_20_6
   MetaNetX MNXR96242

33. 3,5-cyclic-nucleotide phosphodiesterase
   Cyclic diguanosine monophosphate + H2O -> 5-Phosphoguanylyl(3->5)guanosine + H+  (cytosol)
   Genes: k141_17_348 or k141_19_113 or k141_22_7
   MetaNetX MNXR96524

34. Cytidine hydrolase, EC 3.2.2.3, 3.2.2.8
   Cytidine + H2O -> Cytosine + D-Ribose  (cytosol)
   Genes: k141_19_59
   Rhea 27958, 27959; KEGG R02137; MetaNetX MNXR97040

35. Diacetylchitobiose-6-phosphate hydrolase
   Diacetylchitobiose-6-phosphate + H2O -> N-Acetyl-D-glucosamine 6-phosphate + N-Acetyl-D-glucosamine  (cytosol)
   MetaNetX MNXR96671

36. 2-dehydro-3-deoxygluconokinase, EC 2.7.1.178, 2.7.1.45
   2-Dehydro-3-deoxy-D-gluconate + ATP -> 2-Dehydro-3-deoxy-D-gluconate 6-phosphate + ADP + H+  (cytosol)
   Genes: k141_13_123
   Rhea 14797, 14798; KEGG R01541; MetaNetX MNXR138209

37. Dihydroxyacetone phosphotransferase, EC 2.7.1.121
   Dihydroxyacetone + Phosphoenolpyruvate -> Dihydroxyacetone phosphate + Pyruvate  (cytosol)
   Genes: k141_17_103
   Rhea 18381, 18382; KEGG R01012; MetaNetX MNXR97364

38. L-fuculose 1-phosphate aldolase, EC 4.1.2.17
   L-Fuculose 1-phosphate <-> Dihydroxyacetone phosphate + L-Lactaldehyde  (cytosol)
   Genes: k141_23_66
   Rhea 12933, 12934; KEGG R02262; MetaNetX MNXR99470

39. Glycerol-3-phosphate dehydrogenase (NADP), EC 1.1.1.94
   Glycerol 3-phosphate + NADP+ <-> Dihydroxyacetone phosphate + H+ + NADPH  (cytosol)
   Genes: k141_17_121
   Rhea 11096, 11097; KEGG R00844; MetaNetX MNXR99877

40. Lacaldehyde reductase (S-propane-1,2-diol forming)
   H+ + L-Lactaldehyde + NADPH -> (S)-Propane-1,2-diol + NADP+  (cytosol)
   Genes: k141_18_33

41. 2,5-diketo-D-gluconate reductase
   2,5-diketo-D-gluconate + H+ + NADPH -> 2-Dehydro-L-gulonate + NADP+  (cytosol)
   Genes: k141_17_161 or k141_22_5
   MetaNetX MNXR97489

42. 2-Dehydro-L-gulonate reductase to gluconate (NADH)
   2-Dehydro-L-gulonate + H+ + NADH -> D-Gluconate + NAD+  (cytosol)
   MetaNetX MNXR94785

43. Gluconokinase, EC 2.7.1.12
   ATP + D-Gluconate -> 6-Phospho-D-gluconate + ADP + H+  (cytosol)
   Genes: k141_17_136 or k141_23_65
   Rhea 19433, 19434; KEGG R01737; MetaNetX MNXR100390

44. Phosphogluconate phosphatase
   6-Phospho-D-gluconate + H2O -> D-Gluconate + Phosphate  (cytosol)
   Genes: k141_12_11

45. Deoxyribokinase, EC 2.7.1.15
   ATP + Deoxyribose -> 2-Deoxy-D-ribose 5-phosphate + ADP + H+  (cytosol)
   Genes: k141_7_1
   KEGG R02750; MetaNetX MNXR97781

46. Deoxyribose-phosphate aldolase, EC 4.1.2.4
   2-Deoxy-D-ribose 5-phosphate -> Acetaldehyde + Glyceraldehyde 3-phosphate  (cytosol)
   Rhea 12821, 12822; KEGG R01066; MetaNetX MNXR97787

47. D-fructose 1-phosphate phosphatase
   D-Fructose 1-phosphate + H2O -> D-Fructose + Phosphate  (cytosol)
   Genes: k141_13_21 or k141_18_149

48. Beta-fructofuranosidase, EC 3.2.1.26
   H2O + Sucrose 6-phosphate -> D-Fructose + D-Glucose 6-phosphate  (cytosol)
   Genes: k141_13_189
   KEGG R03921; MetaNetX MNXR99590

49. Glycerol 2-phosphate phosphatase (periplasmic), EC 3.1.3.19
   Glycerol 2-phosphate + H2O -> Glycerol + Phosphate  (periplasm)
   Genes: k141_12_18
   Rhea 13105, 13106; KEGG R01043; MetaNetX MNXR99852

50. A-galactosidase (melibiose), EC 3.2.1.22
   H2O + Melibiose -> D-Galactose + D-Glucose  (cytosol)
   Genes: k141_12_32 or k141_22_17 or k141_4_10
   MetaNetX MNXR138470

51. Galactokinase, EC 2.7.1.6
   ATP + D-Galactose <-> ADP + Alpha-D-Galactose 1-phosphate + H+  (cytosol)
   Genes: k141_3_57
   Rhea 13553, 13554; KEGG R01092; MetaNetX MNXR99985

52. UDPglucose--hexose-1-phosphate uridylyltransferase, EC 2.7.7.12
   Alpha-D-Galactose 1-phosphate + UDPglucose <-> D-Glucose 1-phosphate + UDPgalactose  (cytosol)
   Genes: k141_3_56
   Rhea 13989, 13990; KEGG R00955; MetaNetX MNXR143436

53. Maltodextrin phosphorylase (maltopentaose), EC 2.4.1.1
   Maltopentaose + Phosphate <-> D-Glucose 1-phosphate + Maltotetraose  (cytosol)
   Genes: k141_15_45
   Rhea 29647, 29648; MetaNetX MNXR101632

54. Maltodextrin phosphorylase (maltohexaose), EC 2.4.1.1
   Maltohexaose + Phosphate <-> D-Glucose 1-phosphate + Maltopentaose  (cytosol)
   Genes: k141_15_45
   Rhea 29683, 29684; MetaNetX MNXR101633

55. Maltodextrin phosphorylase (maltoheptaose), EC 2.4.1.1
   Maltoheptaose + Phosphate <-> D-Glucose 1-phosphate + Maltohexaose  (cytosol)
   Genes: k141_15_45
   MetaNetX MNXR101634

56. Amylomaltase (maltohexaose), EC 2.4.1.25
   Maltose + Maltohexaose -> D-Glucose + Maltoheptaose  (cytosol)
   Genes: k141_12_33 or k141_17_252
   MetaNetX MNXR95803

57. Maltodextrin glucosidase (maltoheptaose), EC 3.2.1.20
   H2O + Maltoheptaose -> D-Glucose + Maltohexaose  (cytosol)
   Genes: k141_12_32 or k141_22_17 or k141_4_5
   MetaNetX MNXR101623

58. Maltodextrin glucosidase (maltohexaose), EC 3.2.1.20
   H2O + Maltohexaose -> D-Glucose + Maltopentaose  (cytosol)
   Genes: k141_12_32 or k141_22_17 or k141_4_5
   MetaNetX MNXR101622

59. Amylomaltase (maltopentaose), EC 2.4.1.25
   Maltose + Maltopentaose -> D-Glucose + Maltohexaose  (cytosol)
   Genes: k141_12_33 or k141_17_252
   MetaNetX MNXR95802

60. Maltodextrin glucosidase (maltopentaose), EC 3.2.1.20, 3.2.1.74
   H2O + Maltopentaose -> D-Glucose + Maltotetraose  (cytosol)
   Genes: k141_12_32 or k141_22_17 or k141_4_5
   MetaNetX MNXR101621

61. Amylomaltase (maltotetraose), EC 2.4.1.25
   Maltose + Maltotetraose -> D-Glucose + Maltopentaose  (cytosol)
   Genes: k141_12_33 or k141_17_252
   MetaNetX MNXR95801

62. Maltodextrin glucosidase (maltotetraose)
   H2O + Maltotetraose -> D-Glucose + Maltotriose  (cytosol)
   Genes: k141_12_32 or k141_22_17 or k141_4_5
   MetaNetX MNXR101620

63. Amylomaltase (maltotriose), EC 2.4.1.25
   Maltose + Maltotriose -> D-Glucose + Maltotetraose  (cytosol)
   Genes: k141_12_33 or k141_17_252
   MetaNetX MNXR95800

64. Maltodextrin glucosidase (maltotriose), EC 3.2.1.20
   H2O + Maltotriose -> D-Glucose + Maltose  (cytosol)
   Genes: k141_12_32 or k141_22_17 or k141_4_5
   MetaNetX MNXR101619

65. Maltose trehalose isomerase, EC 5.4.99.16
   Trehalose <-> Maltose  (cytosol)
   Genes: k141_12_40 or k141_15_84 or k141_4_5
   Rhea 15145, 15146; KEGG R01557, R06218; MetaNetX MNXR101757

66. UDPglucose 4-epimerase, EC 5.1.3.2
   UDPglucose <-> UDPgalactose  (cytosol)
   Genes: k141_17_337 or k141_7_19
   Rhea 22168, 22169; KEGG R00291; MetaNetX MNXR143428

67. Galactitol-1-phosphate dehydrogenase, EC 1.1.1.251
   Galactitol 1-phosphate + NAD+ <-> H+ + NADH + D-Tagatose 6-phosphate  (cytosol)
   Genes: k141_18_33
   KEGG R05571; MetaNetX MNXR100275

68. 3-hydroxyadipyl-CoA dehydrogenase (NAD+), EC 1.1.1.157, 1.1.1.35
   (3S)-3-Hydroxyadipyl-CoA + NAD+ <-> H+ + NADH + 3-Oxoadipyl-CoA  (cytosol)
   Genes: k141_19_239
   Rhea 34851, 34852; KEGG R06941; MetaNetX MNXR100555

69. Hydroxypyruvate isomerase, EC 5.3.1.22
   Hydroxypyruvate <-> 2-Hydroxy-3-oxopropanoate  (cytosol)
   Rhea 11952, 11953; KEGG R01394; MetaNetX MNXR100692

70. Hydroxypyruvate reductase (NADH), EC 1.1.1.26, 1.1.1.29, 1.1.1.81
   H+ + Hydroxypyruvate + NADH -> (R)-Glycerate + NAD+  (cytosol)
   Genes: k141_13_139 or k141_13_144 or k141_17_249
   Rhea 17905, 17906; KEGG R01388; MetaNetX MNXR100325

71. Hydroxypyruvate reductase (NADPH), EC 1.1.1.79, 1.1.1.81
   H+ + Hydroxypyruvate + NADPH -> (R)-Glycerate + NADP+  (cytosol)
   Genes: k141_13_139 or k141_17_249
   Rhea 18657, 18658; KEGG R01392; MetaNetX MNXR100336

72. L-idonate 5-dehydrogenase, EC 1.1.1.264, 1.1.1.366
   5-Dehydro-D-gluconate + H+ + NADH <-> L-Idonate + NAD+  (cytosol)
   Rhea 21172, 21173; KEGG R05683; MetaNetX MNXR100801

73. B-galactosidase, EC 3.2.1.108, 3.2.1.23
   H2O + Lactose -> D-Galactose + D-Glucose  (cytosol)
   Genes: k141_12_1 or k141_19_2 or k141_6_23 or k141_6_38 or k141_9_1
   Rhea 10076, 10077; KEGG R01100, R06114; MetaNetX MNXR101000

74. B-galactosidase, EC 3.2.1.108, 3.2.1.23
   H2O + Lactose -> D-Galactose + D-Glucose  (periplasm)
   Genes: k141_6_34
   Rhea 10076, 10077; KEGG R01100, R06114; MetaNetX MNXR101000

75. Malate decarboxylating oxidoreductase (decarboxylating), EC 1.1.1.83
   D-Malate + NAD+ -> CO2 + NADH + Pyruvate  (cytosol)
   Genes: k141_3_48
   Rhea 18365, 18366; KEGG R00215; MetaNetX MNXR101339

76. 3-Methylbutanoyl-CoA:(acceptor) 2,3-oxidoreductase, EC 1.3.8.4, 1.3.8.7, 1.3.99.10
   FAD + Isovaleryl-CoA <-> 3-Methylbut-2-enoyl-CoA + FADH2  (cytosol)
   Rhea 12276, 12277; KEGG R04095; MetaNetX MNXR95318

77. 2-methylcitrate dehydratase, EC 4.2.1.79
   2-Methylcitrate -> Cis-2-Methylaconitate + H2O  (cytosol)
   Rhea 17725, 17726; KEGG R04424; MetaNetX MNXR101413

78. 2-methylisocitrate dehydratase, EC 4.2.1.99
   Cis-2-Methylaconitate + H2O <-> Methylisocitrate  (cytosol)
   Genes: k141_13_80
   Rhea 17941, 17942; KEGG R04425; MetaNetX MNXR101580

79. Methylmalonyl-CoA decarboxylase, EC 4.1.1.41, 4.1.1.9
   H+ + (S)-Methylmalonyl-CoA -> CO2 + Propanoyl-CoA  (cytosol)
   Genes: k141_17_192
   Rhea 21396, 21397; KEGG R00923; MetaNetX MNXR101656

80. Phosphate acetyltransferase, EC 2.3.1.222, 2.3.1.8
   Phosphate + Propanoyl-CoA -> CoA + Propanoyl phosphate  (cytosol)
   Genes: k141_19_252
   Rhea 28046, 28047; KEGG R00921; MetaNetX MNXR102416

81. Propionate kinase, EC 2.7.2.15
   ADP + Propanoyl phosphate <-> ATP + Propionate (n-C3:0)  (cytosol)
   Genes: k141_19_253
   MetaNetX MNXR95897

82. 2-Oxobutanoate formate lyase, EC 2.3.1.54
   2-Oxobutanoate + CoA -> Formate + Propanoyl-CoA  (cytosol)
   Genes: k141_13_17 or (k141_13_16 and k141_13_17)
   Rhea 28054, 28055; KEGG R06987; MetaNetX MNXR102135

83. Formyl-CoA Transferase, EC 2.8.3.16
   Formyl-CoA(4-) + Oxalate <-> Formate + Oxalyl-CoA  (cytosol)
   Genes: k141_23_41
   Rhea 16545, 16546; KEGG R07290; MetaNetX MNXR99616

84. Oxalyl-CoA decarboxylase, EC 4.1.1.8
   H+ + Oxalyl-CoA -> CO2 + Formyl-CoA(4-)  (cytosol)
   Genes: k141_23_39
   Rhea 19333, 19334; KEGG R01908; MetaNetX MNXR102239

85. Phosphoglycolate phosphatase, EC 3.1.3.18
   2-Phosphoglycolate + H2O -> Glycolate + Phosphate  (cytosol)
   Genes: k141_12_11 or k141_18_149
   Rhea 14369, 14370; KEGG R01334; MetaNetX MNXR102543

86. Phosphomannomutase, EC 5.4.2.8
   D-Mannose 1-phosphate <-> D-Mannose 6-phosphate  (cytosol)
   Genes: k141_14_41 or k141_17_305 or k141_19_282
   Rhea 11140, 11141; KEGG R01818; MetaNetX MNXR101729

87. Mannose 6-phosphate phosphatase
   H2O + D-Mannose 6-phosphate -> D-Mannose + Phosphate  (cytosol)
   Genes: k141_13_21
   Rhea 28554, 28555; MetaNetX MNXR101671

88. Hexokinase (D-mannose:ATP), EC 2.7.1.1, 2.7.1.7
   ATP + D-Mannose -> ADP + H+ + D-Mannose 6-phosphate  (cytosol)
   Genes: k141_5_30
   Rhea 11028, 11029; KEGG R01326; MetaNetX MNXR95795

89. Propane-1,2-diol:NADP+ 1-oxidoreductase, EC 1.1.1
   H+ + D-Lactaldehyde + NADPH -> (R)-Propane-1,2-diol + NADP+  (cytosol)
   Genes: k141_18_33 or k141_22_5
   MetaNetX MNXR103108

90. Ribose 5-phosphate phosphatase
   H2O + Alpha-D-Ribose 5-phosphate -> Phosphate + D-Ribose  (periplasm)
   Genes: k141_12_18
   MetaNetX MNXR103410

91. Ribulose-5-Phosphate Phosphatase
   H2O + D-Ribulose 5-phosphate -> Phosphate + D-Ribulose  (cytosol)
   Genes: k141_18_149

92. Sucrose hydrolyzing enzyme, EC 2.4.1.10, 2.4.1.4, 2.4.1.9, 3.2.1.10, 3.2.1.20, 3.2.1.26, 3.2.1.48
   H2O + Sucrose -> D-Fructose + D-Glucose  (cytosol)
   Genes: k141_13_189 or k141_4_5
   KEGG R00801, R06087; MetaNetX MNXR104638

93. Taurine dioxygenase, EC 1.14.11.17
   2-Oxoglutarate + O2 + Taurine -> Aminoacetaldehyde + CO2 + H+ + Sulfite + Succinate  (cytosol)
   Rhea 15909, 15910; KEGG R05320; MetaNetX MNXR104730

94. Trehalose-6-phosphate hydrolase, EC 3.2.1.122, 3.2.1.93
   H2O + Alpha,alpha'-Trehalose 6-phosphate -> D-Glucose 6-phosphate + D-Glucose  (cytosol)
   Genes: k141_4_5
   Rhea 23008, 23009; KEGG R00837, R06113; MetaNetX MNXR104925

95. Uridine hydrolase, EC 3.2.2.3
   H2O + Uridine -> D-Ribose + Uracil  (cytosol)
   Genes: k141_19_59
   Rhea 15577, 15578; KEGG R01080; MetaNetX MNXR105161

96. Xylose isomerase, EC 5.3.1.5
   D-Xylose <-> D-Xylulose  (cytosol)
   Genes: k141_2_2
   Rhea 22816, 22817; KEGG R01432; MetaNetX MNXR105253

97. Xylulokinase, EC 2.7.1.17
   ATP + D-Xylulose -> ADP + H+ + D-Xylulose 5-phosphate  (cytosol)
   Genes: k141_17_377 or k141_23_65 or k141_2_11
   Rhea 10964, 10965; KEGG R01639; MetaNetX MNXR105255